S76_minglc_871_04-11-2021 (andreas-wagner-uzh/community-assembly-2022): Exchange and demand reactions
Organism: an organism or community that the file does not name
315 reactions.

Boundary reactions, extracellular space, leaves the system: g3ps; Glucuronate; kdo2-lipid iva; D-Lactate; progly; 3'-CMP; octanoate; Succinate; Pyruvate; Acetaldehyde; malttr; hacolipa; acolipa; glyc3p; ttdca; din; udpacgal; gtp; for; chol; 3amp; glcr; no; 3gmp; gal; idon-L; fald; 3ump; tyr-L; trp-L; D-Malate; acmum; tyrp; tre; adn; cit; csn; fuc-L; arab-L; pppn; ins; udpgal; g3pi; galctn-L; dca; tma; butso3; so2; ddca; cgly; LalaDgluMdapDala; manglyc; adocbl; malthx; ala-L; gly; gthrd; fecrm; xyl-D; fe3; maltpt; no3; so3; cys-D; melib; lipa_cold; skm; feenter; asn-L; cytd; xylu-L; fe3dhbzs; feoxam; udpg; oxam; ptrc; thm; dgmp; ac; peamn; duri; cpgn; 4hba; acac; cys-L; uacgam; gmp; glyc; 3hcinnm; gam6p; his-L; eca4colipa; h2o2; etoh; gua; ade; ump; 23cump; sulfac; rib-D; acgam; 12ppd-R; nac; xmp; 12ppd-S; cbl1; 3hpppn; colipa; 4-hydroxy-5-methyl-3(2H)-furanone; gam; cpgn-un; metsox-S-L; dump; ser-D; cu; 2,5-Diaminopentanoate; tmao; thrp; halipa; fruur; gln-L; glyb; no2; 23cgmp; pro-L; acnam; hdca; n2o; lys-L; akg; hxan; frulys; ile-L; uri; mso3; pacald; lipa; lac-L; man6p; 23dappa; 26dap-M; glyald; taur; 23ccmp; enlipa; pnto-R; dimp; fe3hox; dtmp; glyc2p.
Boundary reactions, extracellular space, leaves the system: gdp; psclys; 2ddglcn; dms; nmn; ppt; mnl; Sorbitol; 5dglcn; alltn; acser; 34dhpac; hxa; tym; tartr-L; inost; g3pg; 14glucan; alaala; but; cmp; ppa; enter; ser-L; f6p; galct-D; anhgm; xtsn; etha; aacald; asp-L; ura; dAMP; fe3dcit; 4abut; metsox-R-L; rmn; 15dap; xan; dopa; glyclt; 23camp; fru; ocdcea; ocdca; galur; pser-L; dcyt; thr-L; hdcea; malt; fe3hox-un; tcynt; gal1p; hom-L; met-D; indole; r5p; g1p; dha; thym; g3pc; sucr; ttdcea; dgsn; lyx-L; acgam1p; orot; galctn-D; cyan; met-L; ppal; cynt; thymd; dad-2; isetac; Fumarate; tsul; leu-L; ethso3; h2s; LalaDgluMdap; gal-bD; ascb-L; pheme; imp; val-L; gsn; ala-B; glu-L; arg-L; dmso; all-D; amp; minohp; urea; acmana; arbtn; arbtn; g3pe; h2; dcmp; fecrm-un; Glycerate; 5'-deoxyribose; acgal; feoxam-un; galt; maltttr; lcts; agm; ala-D; glcn; mmet; spmd; glcur1p; udpglcur; g6p; acgal1p; phe-L; man; mal-L; 4hoxpacd; 3-Hydroxypropanoate; C01013; 5-Methylthio-D-ribose; C03089; L-alanine-D-glutamate; L-alanine-L-glutamate; Arbutin; C06186; Aerobactin; Biotin; C00120; N,N'-diacetylchitobiose; C01674; Core oligosaccharide lipid A diphosphate; fe3hox-un; feoxam-un; L-Galactonate; C15930; Lipoate; C00725; Methanol; C00132; metsox_S__L_e; L-Methionine Sulfoxide; Pyridoxamine; C00534; Pyridoxal; C00250; Pyridoxine; C00314; Quinate; C00296; D-tartrate; C02107.
Boundary reactions, extracellular space, both ways: mg2; o2; cu2; so4; glc-D; pi; h2o; ca2; co2; mobd; Chloride; fe2; mn2; ni2; zn2; cobalt2; k; h; nh4; Chloride; C00698.
Boundary reactions, cytosol, leaves the system: 4crsol; amob.